"Cyanoamino acid metabolism" in an organism or community that the file does not name
Subsystem of iPfu, Genome-scale metabolic model of Pyrococcus furiosus Strain DSM 3638 (zhanglab/GEM-iPfu), a genome-scale metabolic model of an organism or community that the file does not name. It holds 5 reactions and 1 gene.

- H2O + Prunasin ⇌ D-Glucose + Mandelonitrile in the cytosol. (R)-Prunasin beta-D-glucohydrolase (EC 3.2.1.21), encoded by PF0442.
- D-Glucose + Prunasin ⇌ H2O + Amygdalin in the cytosol. amygdalin beta-glucosidase (EC 3.2.1.21), encoded by PF0442.
- H2O + Dhurrin ⇌ D-Glucose + (S)-4-Hydroxymandelonitrile in the cytosol. beta-D-glucoside glucohydrolase (EC 3.2.1.21), encoded by PF0442. "C00221 (beta-D-Glucose) change to C00031 (D-Glucose) to keep consistent as other reactions in the GEM"
- H2O + Lotaustralin ⇌ D-Glucose + (2R)-2-Hydroxy-2-methylbutanenitrile in the cytosol. beta-D-glucoside glucohydrolase (EC 3.2.1.21), encoded by PF0442. "C00221 (beta-D-Glucose) change to C00031 (D-Glucose) to keep consistent as other reactions in the GEM"
- H2O + Linamarin ⇌ D-Glucose + Acetone cyanohydrin in the cytosol. beta-D-glucoside glucohydrolase (EC 3.2.1.21), encoded by PF0442. "C00221 (beta-D-Glucose) change to C00031 (D-Glucose) to keep consistent as other reactions in the GEM"